KBase model GCF_001685465.1: Riboflavin metabolism
Organism: Vibrio scophthalmi
9 reactions and 8 genes.
The model file names no subsystems; reactions are grouped by the subsystem or pathway that their identifiers have in BiGG, VMH, KEGG or MetaCyc, so a group may be only a fragment of its pathway.

- D-Ribulose5-phosphate => Formate + H+ + 3-4-dihydroxy-2-butanone4-phosphate in the cytosol. D-ribulose 5-phosphate formate-lyase (L-3,4-dihydroxybutan-2-one 4-phosphate-forming) (EC 4.1.99.12), encoded by VSVS12_RS09300 and VSVS12_RS08600 and VSVS12_RS04250. KEGG R07281.
- 4--1-D-Ribitylamino-5-aminouracil + 3-4-dihydroxy-2-butanone4-phosphate <=> 2 H2O + Phosphate + H+ + 6-7-Dimethyl-8--1-D-ribityllumazine in the cytosol. 5-amino-6-(D-ribitylamino)uracil butanedionetransferase (EC 2.5.1.78), encoded by VSVS12_RS04255. KEGG R04457.
- H+ + 2 6-7-Dimethyl-8--1-D-ribityllumazine => Riboflavin + 4--1-D-Ribitylamino-5-aminouracil in the cytosol. 6,7-Dimethyl-8-(1-D-ribityl)lumazine:6,7-dimethyl-8-(1-D-ribityl)lumazine 2,3-butanediyltransferase (EC 2.5.1.9), encoded by VSVS12_RS04245 and VSVS12_RS08560. KEGG R00066.
- ATP + Riboflavin <=> ADP + FMN + H+ in the cytosol. ATP:riboflavin 5'-phosphotransferase (EC 2.7.1.26), encoded by VSVS12_RS03785. KEGG R00549.
- ATP + FMN => PPi + FAD in the cytosol. ATP:FMN adenylyltransferase (EC 2.7.7.2), encoded by VSVS12_RS03785. KEGG R00161.
- 3 H2O + GTP => PPi + Formate + 3 H+ + 2,5-Diamino-6-(5'-phosphoribosylamino)-4-pyrimidineone in the cytosol. GTP 7,8-8,9-dihydrolase (diphosphate-forming) (EC 3.5.4.25), encoded by VSVS12_RS09300 and VSVS12_RS04250. KEGG R00425.
- H2O + H+ + 2,5-Diamino-6-(5'-phosphoribosylamino)-4-pyrimidineone => NH3 + 5-Amino-6--5-phosphoribosylaminouracil in the cytosol. 2,5-Diamino-6-hydroxy-4-(5-phosphoribosylamino)-pyrimidine 2-aminohydrolase (EC 3.5.4.26), encoded by VSVS12_RS04240. KEGG R03459.
- NADP + 5-Amino-6--5-phosphoribitylaminouracil <=> NADPH + H+ + 5-Amino-6--5-phosphoribosylaminouracil in the cytosol. 5-amino-6-(5-phosphoribitylamino)uracil:NADP+ 1'-oxidoreductase (EC 1.1.1.193), encoded by VSVS12_RS04240. KEGG R03458.
- H2O + 5-Amino-6--5-phosphoribitylaminouracil => Phosphate + 4--1-D-Ribitylamino-5-aminouracil in the cytosol. pyrimidine phosphatase (EC 3.1.3.-, 3.1.3.104), no gene assigned. KEGG R07280.

Genes: VSVS12_RS09300, VSVS12_RS08600, VSVS12_RS04250, VSVS12_RS03785, VSVS12_RS04255, VSVS12_RS04245, VSVS12_RS08560, VSVS12_RS04240